De Novo Triacylglycerol Biosynthesis TG(24:1(15Z)/20:4(5Z,8Z,11Z,14Z)/20:3(8Z,11Z,14Z)) (PW163679)

Organism: Bos taurus
Category: Metabolic
Propagated by homology from PW038031

Summary
A triglyceride (TG, triacylglycerol, TAG, or triacylglyceride) is an ester derived from glycerol and three fatty acids. Triglycerides are the main constituents of body fat in humans and other animals, as well as vegetable fat. They are also present in the blood to enable the bidirectional transference of adipose fat and blood glucose from the liver, and are a major component of human skin oils. (Wikipedia) De novo biosynthesis of triglycerides is also known as the phosphatidic acid pathway, and it is mainly associated with the liver and adipose tissue. All membrane-localized enzymes are coloured dark green in the image. First, dihydroxyacetone phosphate (or glycerone phosphate) from glycolysis is used by the cytosolic enzyme glycerol-3-phosphate dehydrogenase [NAD(+)] to synthesize sn-glycerol 3-phosphate. Second, the mitochondrial outer membrane enzyme glycerol-3-phosphate acyltransferase esterifies an acyl-group to the sn-1 position of sn-glycerol 3-phosphate to form 1-acyl-sn-glycerol 3-phosphate (lysophosphatidic acid or LPA). The next three steps are localized to the endoplasmic reticulum membrane. The enzyme 1-acyl-sn-glycerol-3-phosphate acyltransferase converts LPA into phosphatidic acid (1,2-diacyl-sn-glycerol 3-phosphate) by esterifying an acyl-group to the sn-2 position of the glycerol backbone. Next, magnesium-dependent phosphatidate phosphatase catalyzes the conversion of phosphatidic acid into diacylglycerol. Last, the enzyme diacylglycerol O-acyltransferase synthesizes triacylglycerol from diacylglycerol and a fatty acyl-CoA.

Proteins
Glycerol-3-phosphate dehydrogenase [NAD(+)], cytoplasmic (GPD1, Q5EA88)

Metabolites
Arachidonyl-CoA; Coenzyme A; DG(24:1(15Z)/20:4(5Z,8Z,11Z,14Z)/0:0); Dihomo-γ-Linolenoyl-CoA; Dihydroxyacetone phosphate; Glycerol 3-phosphate; Hydrogen Ion; LysoPA(24:1(15Z)/0:0); NAD; NADH; Nervonoyl-CoA; PA(24:1(15Z)/20:4(5Z,8Z,11Z,14Z)); Phosphate; TG(24:1(15Z)/20:4(5Z,8Z,11Z,14Z)/20:3(8Z,11Z,14Z)); Water

Reactions among these elements
1. Dihydroxyacetone phosphate + NADH => Glycerol 3-phosphate + NAD; catalyst: Glycerol-3-phosphate dehydrogenase [NAD(+)], cytoplasmic (GPD1)
2. Nervonoyl-CoA + Glycerol 3-phosphate => Coenzyme A + LysoPA(24:1(15Z)/0:0); catalyst: Glycerol-3-phosphate acyltransferase (GNPAT)
3. LysoPA(24:1(15Z)/0:0) + Arachidonyl-CoA => Coenzyme A + PA(24:1(15Z)/20:4(5Z,8Z,11Z,14Z)); catalyst: 1-Acyl-sn-glycerol-3-phosphate acyltransferase
4. PA(24:1(15Z)/20:4(5Z,8Z,11Z,14Z)) + Water => DG(24:1(15Z)/20:4(5Z,8Z,11Z,14Z)/0:0) + Phosphate; catalyst: Phosphatidate phosphatase
5. DG(24:1(15Z)/20:4(5Z,8Z,11Z,14Z)/0:0) + Dihomo-γ-Linolenoyl-CoA => TG(24:1(15Z)/20:4(5Z,8Z,11Z,14Z)/20:3(8Z,11Z,14Z)) + Coenzyme A; catalyst: Diacylglycerol O-acyltransferase